Cardiolipin Biosynthesis CL(a-13:0/15:0/i-16:0/i-21:0) (SMP0311356)

Organism: Mus musculus
Category: Metabolite Pathway / Metabolic

Description:
Cardiolipin (CL) is an important component of the inner mitochondrial membrane where it constitutes about 20% of the total lipid composition. It is essential for the optimal function of numerous enzymes that are involved in mitochondrial energy metabolism (Wikipedia). Cardiolipin biosynthesis occurs mainly in the mitochondria, but there also exists an alternative synthesis route for CDP-diacylglycerol that takes place in the endoplasmic reticulum. This second route may supplement this pathway. All membrane-localized enzymes are coloured dark green in the image. First, dihydroxyacetone phosphate (or glycerone phosphate) from glycolysis is used by the cytosolic enzyme glycerol-3-phosphate dehydrogenase [NAD(+)] to synthesize sn-glycerol 3-phosphate. Second, the mitochondrial outer membrane enzyme glycerol-3-phosphate acyltransferase esterifies an acyl-group to the sn-1 position of sn-glycerol 3-phosphate to form 1-acyl-sn-glycerol 3-phosphate (lysophosphatidic acid or LPA). Third, the enzyme 1-acyl-sn-glycerol-3-phosphate acyltransferase converts LPA into phosphatidic acid (PA or 1,2-diacyl-sn-glycerol 3-phosphate) by esterifying an acyl-group to the sn-2 position of the glycerol backbone. PA is then transferred to the inner mitochondrial membrane to continue cardiolipin synthesis. Fourth, magnesium-dependent phosphatidate cytidylyltransferase catalyzes the conversion of PA into CDP-diacylglycerol. Fifth, CDP-diacylglycerol--glycerol-3-phosphate 3-phosphatidyltransferase synthesizes phosphatidylglycerophosphate (PGP). Sixth, phosphatidylglycerophosphatase and protein-tyrosine phosphatase dephosphorylates PGP to form phosphatidylglycerol (PG). Last, cardiolipin synthase catalyzes the synthesis of cardiolipin by transferring a phosphatidyl group from a second CDP-diacylglycerol to PG. It requires a divalent metal cation cofactor.

References:
PMID 3027100, PMID 3755721, PMID 3015943, PMID 1721057, PMID 16682971, PMID 16141072